One subsystem of Bacteroides fragilis 638R (maitevs/proyecto_redes), a genome-scale metabolic model of Bacteroides fragilis 638R: 9 reactions.
The model file names no subsystems; reactions are grouped by the subsystem or pathway that their identifiers have in BiGG, VMH, KEGG or MetaCyc, so a group may be only a fragment of its pathway.

1. Benzoate diffusion extracellular to periplasm
   Benzoate [extracellular] ⇌ Benzoate [periplasm]

2. Adenosine diffusion extracellular to periplasm
   Adenosine [extracellular] ⇌ Adenosine [periplasm]

3. Chromate diffusion extracellular to periplasm
   Chromate [extracellular] ⇌ Chromate [periplasm]

4. Inosine diffusion extracellular to periplasm
   Inosine [extracellular] ⇌ Inosine [periplasm]

5. N-acetylneuraminate diffusion extracellular to periplasm
   N-acetylneuraminate [extracellular] ⇌ N-acetylneuraminate [periplasm]

6. Deoxycytidine diffusion extracellular to periplasm
   Deoxycytidine [extracellular] ⇌ Deoxycytidine [periplasm]

7. Deoxyuridine diffusion extracellular to periplasm
   Deoxyuridine [extracellular] ⇌ Deoxyuridine [periplasm]

8. Uridine diffusion extracellular to periplasm
   Uridine [extracellular] ⇌ Uridine [periplasm]

9. 2-Oxobutanoate diffusion extracellular to periplasm
   2-Oxobutanoate [extracellular] ⇌ 2-Oxobutanoate [periplasm]

Subsystem: Transport, Outer Membrane